# Cardiolipin Biosynthesis CL(10:0/i-14:0/23:0/24:0) (SMP0181176, PW182868)

Organism: Homo sapiens
Category: Metabolic

## Description
Cardiolipin (CL) is an important component of the inner mitochondrial membrane where it constitutes about 20% of the total lipid composition. It is essential for the optimal function of numerous enzymes that are involved in mitochondrial energy metabolism (Wikipedia). Cardiolipin biosynthesis occurs mainly in the mitochondria, but there also exists an alternative synthesis route for CDP-diacylglycerol that takes place in the endoplasmic reticulum. This second route may supplement this pathway. All membrane-localized enzymes are coloured dark green in the image. First, dihydroxyacetone phosphate (or glycerone phosphate) from glycolysis is used by the cytosolic enzyme glycerol-3-phosphate dehydrogenase [NAD(+)] to synthesize sn-glycerol 3-phosphate. Second, the mitochondrial outer membrane enzyme glycerol-3-phosphate acyltransferase esterifies an acyl-group to the sn-1 position of sn-glycerol 3-phosphate to form 1-acyl-sn-glycerol 3-phosphate (lysophosphatidic acid or LPA). Third, the enzyme 1-acyl-sn-glycerol-3-phosphate acyltransferase converts LPA into phosphatidic acid (PA or 1,2-diacyl-sn-glycerol 3-phosphate) by esterifying an acyl-group to the sn-2 position of the glycerol backbone. PA is then transferred to the inner mitochondrial membrane to continue cardiolipin synthesis. Fourth, magnesium-dependent phosphatidate cytidylyltransferase catalyzes the conversion of PA into CDP-diacylglycerol. Fifth, CDP-diacylglycerol--glycerol-3-phosphate 3-phosphatidyltransferase synthesizes phosphatidylglycerophosphate (PGP). Sixth, phosphatidylglycerophosphatase and protein-tyrosine phosphatase dephosphorylates PGP to form phosphatidylglycerol (PG). Last, cardiolipin synthase catalyzes the synthesis of cardiolipin by transferring a phosphatidyl group from a second CDP-diacylglycerol to PG. It requires a divalent metal cation cofactor.

## References
PMID 16678169, PMID 21173190, PMID 22409430, PMID 18238778, PMID 24549054, PMID 7772607, PMID 14702039, PMID 17974005